One subsystem of Lactobacillus aviarius strain UMNLAv3 (Tjmoutinho/Lactobacillus), a genome-scale metabolic model of Ligilactobacillus aviarius: 3 reactions and 2 genes.
The model file names no subsystems; reactions are grouped by the subsystem or pathway that their identifiers have in BiGG, VMH, KEGG or MetaCyc, so a group may be only a fragment of its pathway.

reaction | equation | compartment | EC | gene rule | PMID
Thiamin hydrolase | H2O + Thiamin -> H+ + Toxopyrimidine + 4-Methyl-5--2-hydroxyethyl-thiazole | cytosol | 3.5.99.2 | 1606__SBML_DOT6SBML_DOT__peg_._455 | -
ATP:thiamin-phosphate phosphotransferase | ATP + H+ + Thiamine phosphate <-> ADP + TPP | cytosol | 2.7.4.16 | 1606__SBML_DOT6SBML_DOT__peg_._530 | -
ATP:thiamine diphosphotransferase | ATP + Thiamin -> AMP + TPP + H+ | cytosol | 2.7.6.2 | - | -

Subsystem: Thiamine metabolism